A KEGG organism pathway
Organism: Bacillus anthracis A16 (Prokaryotes > Bacteria > Bacilli > Bacillus)
Genes are placed on KEGG's reference pathway by orthology. The organism may not use every step.
Only part of this genome's gene assignments is listed here.

Reaction sequence 1
1) D-Glucose 1-phosphate => dTDP-glucose. dTTP + D-Glucose 1-phosphate <=> Diphosphate + dTDP-glucose (R02328, EC 2.7.7.24). Catalysed by glucose-1-phosphate thymidylyltransferase: A16_12790.
2) dTDP-glucose => dTDP-4-oxo-6-deoxy-D-glucose. dTDP-glucose <=> dTDP-4-oxo-6-deoxy-D-glucose + H2O (R06513, EC 4.2.1.46). Catalysed by dTDP-glucose 4,6-dehydratase: A16_12810.
3) dTDP-4-oxo-6-deoxy-D-glucose <=> dTDP-4-dehydro-beta-L-rhamnose (R06514, EC 5.1.3.13). Catalysed by dTDP-4-dehydrorhamnose 3,5-epimerase: A16_12800.
4) dTDP-4-dehydro-beta-L-rhamnose => dTDP-L-rhamnose. dTDP-L-rhamnose + NADP+ <=> dTDP-4-dehydro-beta-L-rhamnose + NADPH + H+ (R02777, EC 1.1.1.133). Catalysed by dTDP-4-dehydrorhamnose reductase: A16_12820.

Further reactions
* D-Glucose 1-phosphate <=> D-Glucose 6-phosphate (R08639, EC 5.4.2.2). Catalysed by phosphoglucomutase: A16_51720.
* 1D-myo-Inositol 3-phosphate => myo-Inositol. 1D-myo-Inositol 3-phosphate + H2O <=> myo-Inositol + Orthophosphate (R01187, EC 3.1.3.25). Catalysed by myo-inositol-1(or 4)-monophosphatase: A16_41720.
* myo-Inositol => 2,4,6/3,5-Pentahydroxycyclohexanone. myo-Inositol + NAD+ <=> 2,4,6/3,5-Pentahydroxycyclohexanone + NADH + H+ (R01183, EC 1.1.1.18). Catalysed by myo-inositol 2-dehydrogenase / D-chiro-inositol 1-dehydrogenase: A16_25390.
* D-Glucose => D-Glucose 6-phosphate. ATP + D-Glucose <=> ADP + D-Glucose 6-phosphate (R00299, EC 2.7.1.2). Catalysed by glucokinase: A16_44820.

This pathway is Streptomycin biosynthesis - Bacillus anthracis A16.
KEGG pathway bant00521
Class: Metabolism > Biosynthesis of other secondary metabolites

Modules complete in this genome
* dTDP-L-Rha biosynthesis, Glc-1P => dTDP-L-Rha (M00793)
